One subsystem of Pseudomonas_E_iridis_S13_bc10_testmultiplegenomes (TheMEMOLab/SalmonMicrobialGenomeAtlas_SMGA), a genome-scale metabolic model of an organism or community that the file does not name: 3 reactions and 3 genes.
The model file names no subsystems; reactions are grouped by the subsystem or pathway that their identifiers have in BiGG, VMH, KEGG or MetaCyc, so a group may be only a fragment of its pathway.

1. L tryptophan oxygen 2 oxidoreductase decarboxylating, EC 1.13.12.3
   O2 + L-Tryptophan -> H2O + CO2 + ind3acam  (cytosol)
   Genes: Pseudomonas_E_iridis_S13_bc10__testmultiplegenomes.RAST.CDS.5584

2. Indole 3 acetamide amidohydrolase, EC 3.5.1.4
   H2O + ind3acam -> Ammonium + Indole 3 acetate  (cytosol)
   Genes: Pseudomonas_E_iridis_S13_bc10__testmultiplegenomes.RAST.CDS.5696 or Pseudomonas_E_iridis_S13_bc10__testmultiplegenomes.RAST.CDS.5080

3. R04293
   2 Amino 3 carboxymuconate semialdehyde -> H2O + Quinolinate  (cytosol)
   Genes: unknown gene

Subsystem: Tryptophan metabolism